AGORA2 Escherichia coli KTE111: Fatty acid synthesis
Organism: Escherichia coli KTE111
132 reactions and 13 genes.

- 2-methylpropionyl-ACP,isobutyryl-ACP + proton + Malonyl-[acyl-carrier protein] => 4-methyl-3-oxo-pentanoyl-ACP + acyl carrier protein + Carbon dioxide in the cytosol. 2-methylpropionyl-ACPmalonyl-[acyl-carrier-protein] C-acyltransferase (decarboxylating) (EC 2.3.1.41), encoded by A1WY_RS14950 and A1WY_RS14970.
- 4-methyl-3-oxo-pentanoyl-ACP + proton + Nicotinamide adenine dinucleotide phosphate - reduced <=> 4-methyl-3-hydroxy-pentanoyl-ACP + Nicotinamide adenine dinucleotide phosphate in the cytosol. 4-methyl-3-oxo-pentanoyl-ACPNADP+ oxidoreductase (EC 1.1.1.100), encoded by A1WY_RS14960 or A1WY_RS21030.
- 3-methylbutanoyl-ACP,isovaleryl-ACP + proton + Malonyl-[acyl-carrier protein] => 5-methyl-3-oxo-hexanoyl-ACP + acyl carrier protein + Carbon dioxide in the cytosol. 3-methylbutanoyl-ACPmalonyl-[acyl-carrier-protein] C-acyltransferase (decarboxylating) (EC 2.3.1.41), encoded by A1WY_RS14970 and A1WY_RS14950.
- 5-methyl-3-oxo-hexanoyl-ACP + proton + Nicotinamide adenine dinucleotide phosphate - reduced <=> 5-methyl-3-hydroxy-hexanoyl-ACP + Nicotinamide adenine dinucleotide phosphate in the cytosol. 5-methyl-3-oxo-hexanoyl-ACPNADP+ oxidoreductase (EC 1.1.1.100), encoded by A1WY_RS14960 or A1WY_RS21030.
- 5-methyl-3-hydroxy-hexanoyl-ACP => 5-methyl-trans-hex-2-enoyl-ACP + Water in the cytosol. 5-methyl-3-hydroxy-hexanoyl-ACP hydro-lyase (EC 4.2.1.59), no gene assigned.
- 5-methyl-trans-hex-2-enoyl-ACP + proton + Nicotinamide adenine dinucleotide - reduced => 5-methyl-hexanoyl-ACP + Nicotinamide adenine dinucleotide in the cytosol. 5-methyl-trans-hex-2-enoyl-ACPNAD+ oxidoreductase (A-specific) (EC 1.3.1.9), encoded by A1WY_RS13825.
- 5-methyl-hexanoyl-ACP + proton + Malonyl-[acyl-carrier protein] => 7-methyl-3-oxo-octanoyl-ACP + acyl carrier protein + Carbon dioxide in the cytosol. 5-methyl-hexanoyl-ACPmalonyl-[acyl-carrier-protein] C-acyltransferase (decarboxylating) (EC 2.3.1.41), encoded by A1WY_RS14970 and A1WY_RS14950.
- 7-methyl-3-oxo-octanoyl-ACP + proton + Nicotinamide adenine dinucleotide phosphate - reduced <=> 7-methyl-3-hydroxy-octanoyl-ACP + Nicotinamide adenine dinucleotide phosphate in the cytosol. 7-methyl-3-oxo-octanoyl-ACPNADP+ oxidoreductase (EC 1.1.1.100), encoded by A1WY_RS21030 or A1WY_RS14960.
- 7-methyl-3-hydroxy-octanoyl-ACP => 7-methyl-trans-oct-2-enoyl-ACP + Water in the cytosol. 7-methyl-3-hydroxy-octanoyl-ACP hydro-lyase (EC 4.2.1.59), no gene assigned.
- 7-methyl-trans-oct-2-enoyl-ACP + proton + Nicotinamide adenine dinucleotide - reduced => 7-methyl-octanoyl-ACP + Nicotinamide adenine dinucleotide in the cytosol. 7-methyl-trans-oct-2-enoyl-ACPNAD+ oxidoreductase (A-specific) (EC 1.3.1.9), encoded by A1WY_RS13825.
- 7-methyl-octanoyl-ACP + proton + Malonyl-[acyl-carrier protein] => 9-methyl-3-oxo-decanoyl-ACP + acyl carrier protein + Carbon dioxide in the cytosol. 7-methyl-octanoyl-ACPmalonyl-[acyl-carrier-protein] C-acyltransferase (decarboxylating) (EC 2.3.1.41), encoded by A1WY_RS14970 and A1WY_RS14950.
- 9-methyl-3-oxo-decanoyl-ACP + proton + Nicotinamide adenine dinucleotide phosphate - reduced <=> 9-methyl-3-hydroxy-decanoyl-ACP + Nicotinamide adenine dinucleotide phosphate in the cytosol. 9-methyl-3-oxo-decanoyl-ACPNADP+ oxidoreductase (EC 1.1.1.100), encoded by A1WY_RS21030 or A1WY_RS14960.
- 9-methyl-3-hydroxy-decanoyl-ACP => 9-methyl-trans-dec-2-enoyl-ACP + Water in the cytosol. 9-methyl-3-hydroxy-decanoyl-ACP hydro-lyase (EC 4.2.1.59), no gene assigned.
- 9-methyl-trans-dec-2-enoyl-ACP + proton + Nicotinamide adenine dinucleotide - reduced => 9-methyl-decanoyl-ACP + Nicotinamide adenine dinucleotide in the cytosol. 9-methyl-trans-dec-2-enoyl-ACPNAD+ oxidoreductase (A-specific) (EC 1.3.1.9), encoded by A1WY_RS13825.
- 9-methyl-decanoyl-ACP + proton + Malonyl-[acyl-carrier protein] => 11-methyl-3-oxo-dodecanoyl-ACP + acyl carrier protein + Carbon dioxide in the cytosol. 9-methyl-decanoyl-ACPmalonyl-[acyl-carrier-protein] C-acyltransferase (decarboxylating) (EC 2.3.1.41), encoded by A1WY_RS14970 and A1WY_RS14950.
- 11-methyl-3-oxo-dodecanoyl-ACP + proton + Nicotinamide adenine dinucleotide phosphate - reduced <=> 11-methyl-3-hydroxy-dodecanoyl-ACP + Nicotinamide adenine dinucleotide phosphate in the cytosol. 11-methyl-3-oxo-dodecanoyl-ACPNADP+ oxidoreductase (EC 1.1.1.100), encoded by A1WY_RS21030 or A1WY_RS14960.
- 11-methyl-3-hydroxy-dodecanoyl-ACP => 11-methyl-trans-dodec-2-enoyl-ACP + Water in the cytosol. 11-methyl-3-hydroxy-dodecanoyl-ACP hydro-lyase (EC 4.2.1.59), no gene assigned.
- 11-methyl-trans-dodec-2-enoyl-ACP + proton + Nicotinamide adenine dinucleotide - reduced => 11-methyl-dodecanoyl-ACP + Nicotinamide adenine dinucleotide in the cytosol. 11-methyl-trans-dodec-2-enoyl-ACPNAD+ oxidoreductase (A-specific) (EC 1.3.1.9), encoded by A1WY_RS13825.
- 11-methyl-dodecanoyl-ACP + proton + Malonyl-[acyl-carrier protein] => 13-methyl-3-oxo-tetra-decanoyl-ACP + acyl carrier protein + Carbon dioxide in the cytosol. 11-methyl-dodecanoyl-ACPmalonyl-[acyl-carrier-protein] C-acyltransferase (decarboxylating) (EC 2.3.1.41), encoded by A1WY_RS14970 and A1WY_RS14950.
- 13-methyl-3-oxo-tetra-decanoyl-ACP + proton + Nicotinamide adenine dinucleotide phosphate - reduced <=> 13-methyl-3-hydroxy-tetra-decanoyl-ACP + Nicotinamide adenine dinucleotide phosphate in the cytosol. 13-methyl-3-oxo-tetra-decanoyl-ACPNADP+ oxidoreductase (EC 1.1.1.100), encoded by A1WY_RS21030 or A1WY_RS14960.
- 13-methyl-3-hydroxy-tetra-decanoyl-ACP => 13-methyl-trans-tetra-dec-2-enoyl-ACP + Water in the cytosol. 13-methyl-3-hydroxy-tetra-decanoyl-ACP hydro-lyase (EC 4.2.1.59), no gene assigned.
- 13-methyl-trans-tetra-dec-2-enoyl-ACP + proton + Nicotinamide adenine dinucleotide - reduced => 13-methyl-tetra-decanoyl-ACP + Nicotinamide adenine dinucleotide in the cytosol. 13-methyl-trans-tetra-dec-2-enoyl-ACPNAD+ oxidoreductase (A-specific) (EC 1.3.1.9), encoded by A1WY_RS13825.
- 13-methyl-tetra-decanoyl-ACP + proton + Malonyl-[acyl-carrier protein] => 15-methyl-3-oxo-hexa-decanoyl-ACP + acyl carrier protein + Carbon dioxide in the cytosol. 13-methyl-tetra-decanoyl-ACPmalonyl-[acyl-carrier-protein] C-acyltransferase (decarboxylating) (EC 2.3.1.41), encoded by A1WY_RS14970 and A1WY_RS14950.
- 15-methyl-3-oxo-hexa-decanoyl-ACP + proton + Nicotinamide adenine dinucleotide phosphate - reduced <=> 15-methyl-3-hydroxy-hexa-decanoyl-ACP + Nicotinamide adenine dinucleotide phosphate in the cytosol. 15-methyl-3-oxo-hexa-decanoyl-ACPNADP+ oxidoreductase (EC 1.1.1.100), encoded by A1WY_RS21030 or A1WY_RS14960.
- 15-methyl-3-hydroxy-hexa-decanoyl-ACP => 15-methyl-trans-hexa-dec-2-enoyl-ACP + Water in the cytosol. 15-methyl-3-hydroxy-hexa-decanoyl-ACP hydro-lyase (EC 4.2.1.59), no gene assigned.
- 15-methyl-trans-hexa-dec-2-enoyl-ACP + proton + Nicotinamide adenine dinucleotide - reduced => 15-methyl-hexa-decanoyl-ACP + Nicotinamide adenine dinucleotide in the cytosol. 15-methyl-trans-hexa-dec-2-enoyl-ACPNAD+ oxidoreductase (A-specific) (EC 1.3.1.9), encoded by A1WY_RS13825.
- 2-methylbutanoyl-ACP,2-methylbutyryl-ACP + proton + Malonyl-[acyl-carrier protein] => 4-methyl-3-oxo-hexanoyl-ACP + acyl carrier protein + Carbon dioxide in the cytosol. 4-methyl-3-oxo-hexanoyl-ACPmalonyl-[acyl-carrier-protein] C-acyltransferase (decarboxylating) (EC 2.3.1.41), encoded by A1WY_RS14950 and A1WY_RS14970.
- 4-methyl-3-oxo-hexanoyl-ACP + proton + Nicotinamide adenine dinucleotide phosphate - reduced <=> 4-methyl-3-hydroxy-hexanoyl-ACP + Nicotinamide adenine dinucleotide phosphate in the cytosol. 4-methyl-3-oxo-hexanoyl-ACPNADP+ oxidoreductase (EC 1.1.1.100), encoded by A1WY_RS14960 or A1WY_RS21030.
- 4-methyl-3-hydroxy-hexanoyl-ACP => 4-methyl-trans-hex-2-enoyl-ACP + Water in the cytosol. 4-methyl-3-hydroxy-hexanoyl-ACP hydro-lyase (EC 4.2.1.59), no gene assigned.
- 4-methyl-trans-hex-2-enoyl-ACP + proton + Nicotinamide adenine dinucleotide - reduced => 4-methyl-hexanoyl-ACP + Nicotinamide adenine dinucleotide in the cytosol. 4-methyl-trans-hex-2-enoyl-ACPNAD+ oxidoreductase (A-specific) (EC 1.3.1.9), encoded by A1WY_RS13825.
- 4-methyl-hexanoyl-ACP + proton + Malonyl-[acyl-carrier protein] => 6-methyl-3-oxo-octanoyl-ACP + acyl carrier protein + Carbon dioxide in the cytosol. 4-methyl-hexanoyl-ACPmalonyl-[acyl-carrier-protein] C-acyltransferase (decarboxylating) (EC 2.3.1.41), encoded by A1WY_RS14970 and A1WY_RS14950.
- 6-methyl-3-oxo-octanoyl-ACP + proton + Nicotinamide adenine dinucleotide phosphate - reduced <=> 6-methyl-3-hydroxy-octanoyl-ACP + Nicotinamide adenine dinucleotide phosphate in the cytosol. 6-methyl-3-oxo-octanoyl-ACPNADP+ oxidoreductase (EC 1.1.1.100), encoded by A1WY_RS21030 or A1WY_RS14960.
- 6-methyl-3-hydroxy-octanoyl-ACP => 6-methyl-trans-oct-2-enoyl-ACP + Water in the cytosol. 6-methyl-3-hydroxy-octanoyl-ACP hydro-lyase (EC 4.2.1.59), no gene assigned.
- 6-methyl-trans-oct-2-enoyl-ACP + proton + Nicotinamide adenine dinucleotide - reduced => 6-methyl-octanoyl-ACP + Nicotinamide adenine dinucleotide in the cytosol. 6-methyl-trans-oct-2-enoyl-ACPNAD+ oxidoreductase (A-specific) (EC 1.3.1.9), encoded by A1WY_RS13825.
- 6-methyl-octanoyl-ACP + proton + Malonyl-[acyl-carrier protein] => 8-methyl-3-oxo-decanoyl-ACP + acyl carrier protein + Carbon dioxide in the cytosol. 6-methyl-octanoyl-ACPmalonyl-[acyl-carrier-protein] C-acyltransferase (decarboxylating) (EC 2.3.1.41), encoded by A1WY_RS14970 and A1WY_RS14950.
- 8-methyl-3-oxo-decanoyl-ACP + proton + Nicotinamide adenine dinucleotide phosphate - reduced <=> 8-methyl-3-hydroxy-decanoyl-ACP + Nicotinamide adenine dinucleotide phosphate in the cytosol. 8-methyl-3-oxo-decanoyl-ACPNADP+ oxidoreductase (EC 1.1.1.100), encoded by A1WY_RS14960 or A1WY_RS21030.
- 8-methyl-3-hydroxy-decanoyl-ACP => 8-methyl-trans-dec-2-enoyl-ACP + Water in the cytosol. 8-methyl-3-hydroxy-decanoyl-ACP hydro-lyase (EC 4.2.1.59), no gene assigned.
- 8-methyl-trans-dec-2-enoyl-ACP + proton + Nicotinamide adenine dinucleotide - reduced => 8-methyl-decanoyl-ACP + Nicotinamide adenine dinucleotide in the cytosol. 8-methyl-trans-dec-2-enoyl-ACPNAD+ oxidoreductase (A-specific) (EC 1.3.1.9), encoded by A1WY_RS13825.
- 8-methyl-decanoyl-ACP + proton + Malonyl-[acyl-carrier protein] => 10-methyl-3-oxo-dodecanoyl-ACP + acyl carrier protein + Carbon dioxide in the cytosol. 8-methyl-decanoyl-ACPmalonyl-[acyl-carrier-protein] C-acyltransferase (decarboxylating) (EC 2.3.1.41), encoded by A1WY_RS14950 and A1WY_RS14970.
- 10-methyl-3-oxo-dodecanoyl-ACP + proton + Nicotinamide adenine dinucleotide phosphate - reduced <=> 10-methyl-3-hydroxy-dodecanoyl-ACP + Nicotinamide adenine dinucleotide phosphate in the cytosol. 10-methyl-3-oxo-dodecanoyl-ACPNADP+ oxidoreductase (EC 1.1.1.100), encoded by A1WY_RS21030 or A1WY_RS14960.
- 10-methyl-3-hydroxy-dodecanoyl-ACP => 10-methyl-trans-dodec-2-enoyl-ACP + Water in the cytosol. 10-methyl-3-hydroxy-dodecanoyl-ACP hydro-lyase (EC 4.2.1.59), no gene assigned.
- 10-methyl-trans-dodec-2-enoyl-ACP + proton + Nicotinamide adenine dinucleotide - reduced => 10-methyl-dodecanoyl-ACP + Nicotinamide adenine dinucleotide in the cytosol. 10-methyl-trans-dodec-2-enoyl-ACPNAD+ oxidoreductase (A-specific) (EC 1.3.1.9), encoded by A1WY_RS13825.
- 10-methyl-dodecanoyl-ACP + proton + Malonyl-[acyl-carrier protein] => 12-methyl-3-oxo-tetra-decanoyl-ACP + acyl carrier protein + Carbon dioxide in the cytosol. 10-methyl-dodecanoyl-ACPmalonyl-[acyl-carrier-protein] C-acyltransferase (decarboxylating) (EC 2.3.1.41), encoded by A1WY_RS14970 and A1WY_RS14950.
- 12-methyl-3-oxo-tetra-decanoyl-ACP + proton + Nicotinamide adenine dinucleotide phosphate - reduced <=> 12-methyl-3-hydroxy-tetra-decanoyl-ACP + Nicotinamide adenine dinucleotide phosphate in the cytosol. 12-methyl-3-oxo-tetra-decanoyl-ACPNADP+ oxidoreductase (EC 1.1.1.100), encoded by A1WY_RS21030 or A1WY_RS14960.
- 12-methyl-3-hydroxy-tetra-decanoyl-ACP => 12-methyl-trans-tetra-dec-2-enoyl-ACP + Water in the cytosol. 12-methyl-3-hydroxy-tetra-decanoyl-ACP hydro-lyase (EC 4.2.1.59), no gene assigned.
- 12-methyl-trans-tetra-dec-2-enoyl-ACP + proton + Nicotinamide adenine dinucleotide - reduced => 12-methyl-tetra-decanoyl-ACP + Nicotinamide adenine dinucleotide in the cytosol. 12-methyl-trans-tetra-dec-2-enoyl-ACPNAD+ oxidoreductase (A-specific) (EC 1.3.1.9), encoded by A1WY_RS13825.
- 12-methyl-tetra-decanoyl-ACP + proton + Malonyl-[acyl-carrier protein] => 14-methyl-3-oxo-hexa-decanoyl-ACP + acyl carrier protein + Carbon dioxide in the cytosol. 12-methyl-tetra-decanoyl-ACPmalonyl-[acyl-carrier-protein] C-acyltransferase (decarboxylating) (EC 2.3.1.41), encoded by A1WY_RS14970 and A1WY_RS14950.
- 14-methyl-3-oxo-hexa-decanoyl-ACP + proton + Nicotinamide adenine dinucleotide phosphate - reduced <=> 14-methyl-3-hydroxy-hexa-decanoyl-ACP + Nicotinamide adenine dinucleotide phosphate in the cytosol. 14-methyl-3-oxo-hexa-decanoyl-ACPNADP+ oxidoreductase (EC 1.1.1.100), encoded by A1WY_RS14960 or A1WY_RS21030.
- 14-methyl-3-hydroxy-hexa-decanoyl-ACP => 14-methyl-trans-hexa-dec-2-enoyl-ACP + Water in the cytosol. 14-methyl-3-hydroxy-hexa-decanoyl-ACP hydro-lyase (EC 4.2.1.59), no gene assigned.
- 14-methyl-trans-hexa-dec-2-enoyl-ACP + proton + Nicotinamide adenine dinucleotide - reduced => 14-methyl-hexa-decanoyl-ACP + Nicotinamide adenine dinucleotide in the cytosol. 14-methyl-trans-hexa-dec-2-enoyl-ACPNAD+ oxidoreductase (A-specific) (EC 1.3.1.9), encoded by A1WY_RS13825.
- 10-methyl-trans-undec-2-enoyl-ACP + proton + Nicotinamide adenine dinucleotide - reduced => 10-methyl-undecanoyl-ACP + Nicotinamide adenine dinucleotide in the cytosol. 10-methyl-trans-undec-2-enoyl-ACPNAD+ oxidoreductase (A-specific) (EC 1.3.1.9), encoded by A1WY_RS13825.
- 10-methyl-undecanoyl-ACP + proton + Malonyl-[acyl-carrier protein] => 12-methyl-3-oxo-tridecanoyl-ACP + acyl carrier protein + Carbon dioxide in the cytosol. 10-methyl-undecanoyl-ACPmalonyl-[acyl-carrier-protein] C-acyltransferase (decarboxylating) (EC 2.3.1.41), encoded by A1WY_RS14950 and A1WY_RS14970.
- 12-methyl-3-oxo-tridecanoyl-ACP + proton + Nicotinamide adenine dinucleotide phosphate - reduced <=> 12-methyl-3-hydroxy-tridecanoyl-ACP + Nicotinamide adenine dinucleotide phosphate in the cytosol. 12-methyl-3-oxo-tridecanoyl-ACPNADP+ oxidoreductase (EC 1.1.1.100), encoded by A1WY_RS14960 or A1WY_RS21030.
- 12-methyl-trans-tridec-2-enoyl-ACP + proton + Nicotinamide adenine dinucleotide - reduced => 12-methyl-tridecanoyl-ACP + Nicotinamide adenine dinucleotide in the cytosol. 12-methyl-trans-tridec-2-enoyl-ACPNAD+ oxidoreductase (A-specific) (EC 1.3.1.9), encoded by A1WY_RS13825.
- 12-methyl-tridecanoyl-ACP + proton + Malonyl-[acyl-carrier protein] => 14-methyl-3-oxo-pentadecanoyl-ACP + acyl carrier protein + Carbon dioxide in the cytosol. 12-methyl-tridecanoyl-ACPmalonyl-[acyl-carrier-protein] C-acyltransferase (decarboxylating) (EC 2.3.1.41), encoded by A1WY_RS14950 and A1WY_RS14970.
- 14-methyl-3-oxo-pentadecanoyl-ACP + proton + Nicotinamide adenine dinucleotide phosphate - reduced <=> 14-methyl-3-hydroxy-pentadecanoyl-ACP + Nicotinamide adenine dinucleotide phosphate in the cytosol. 14-methyl-3-oxo-pentadecanoyl-ACPNADP+ oxidoreductase (EC 1.1.1.100), encoded by A1WY_RS14960 or A1WY_RS21030.
- 14-methyl-trans-pentadec-2-enoyl-ACP + proton + Nicotinamide adenine dinucleotide - reduced => 14-methyl-pentadecanoyl-ACP + Nicotinamide adenine dinucleotide in the cytosol. 14-methyl-trans-pentadec-2-enoyl-ACPNAD+ oxidoreductase (A-specific) (EC 1.3.1.9), encoded by A1WY_RS13825.
- 4-methyl-trans-pent-2-enoyl-ACP + proton + Nicotinamide adenine dinucleotide - reduced => 4-methyl-pentanoyl-ACP + Nicotinamide adenine dinucleotide in the cytosol. 4-methyl-trans-pent-2-enoyl-ACPNAD+ oxidoreductase (A-specific) (EC 1.3.1.9), encoded by A1WY_RS13825.
- 4-methyl-pentanoyl-ACP + proton + Malonyl-[acyl-carrier protein] => 6-methyl-3-oxo-heptanoyl-ACP + acyl carrier protein + Carbon dioxide in the cytosol. 4-methyl-pentanoyl-ACPmalonyl-[acyl-carrier-protein] C-acyltransferase (decarboxylating) (EC 2.3.1.41), encoded by A1WY_RS14970 and A1WY_RS14950.
- 6-methyl-3-oxo-heptanoyl-ACP + proton + Nicotinamide adenine dinucleotide phosphate - reduced <=> 6-methyl-3-hydroxy-heptanoyl-ACP + Nicotinamide adenine dinucleotide phosphate in the cytosol. 6-methyl-3-oxo-heptanoyl-ACPNADP+ oxidoreductase (EC 1.1.1.100), encoded by A1WY_RS14960 or A1WY_RS21030.
- 6-methyl-trans-hept-2-enoyl-ACP + proton + Nicotinamide adenine dinucleotide - reduced => 6-methyl-heptanoyl-ACP + Nicotinamide adenine dinucleotide in the cytosol. 6-methyl-trans-hept-2-enoyl-ACPNAD+ oxidoreductase (A-specific) (EC 1.3.1.9), encoded by A1WY_RS13825.
- 6-methyl-heptanoyl-ACP + proton + Malonyl-[acyl-carrier protein] => 8-methyl-3-oxo-nonanoyl-ACP + acyl carrier protein + Carbon dioxide in the cytosol. 6-methyl-heptanoyl-ACPmalonyl-[acyl-carrier-protein] C-acyltransferase (decarboxylating) (EC 2.3.1.41), encoded by A1WY_RS14950 and A1WY_RS14970.
- 8-methyl-3-oxo-nonanoyl-ACP + proton + Nicotinamide adenine dinucleotide phosphate - reduced <=> 8-methyl-3-hydroxy-nonanoyl-ACP + Nicotinamide adenine dinucleotide phosphate in the cytosol. 8-methyl-3-oxo-nonanoyl-ACPNADP+ oxidoreductase (EC 1.1.1.100), encoded by A1WY_RS14960 or A1WY_RS21030.
- 8-methyl-trans-non-2-enoyl-ACP + proton + Nicotinamide adenine dinucleotide - reduced => 8-methyl-nonanoyl-ACP + Nicotinamide adenine dinucleotide in the cytosol. 8-methyl-trans-non-2-enoyl-ACPNAD+ oxidoreductase (A-specific) (EC 1.3.1.9), encoded by A1WY_RS13825.
- 8-methyl-nonanoyl-ACP + proton + Malonyl-[acyl-carrier protein] => 10-methyl-3-oxo-undecanoyl-ACP + acyl carrier protein + Carbon dioxide in the cytosol. 8-methyl-nonanoyl-ACPmalonyl-[acyl-carrier-protein] C-acyltransferase (decarboxylating) (EC 2.3.1.41), encoded by A1WY_RS14950 and A1WY_RS14970.
- 10-methyl-3-oxo-undecanoyl-ACP + proton + Nicotinamide adenine dinucleotide phosphate - reduced <=> 10-methyl-3-hydroxy-undecanoyl-ACP + Nicotinamide adenine dinucleotide phosphate in the cytosol. 10-methyl-3-oxo-undecanoyl-ACPNADP+ oxidoreductase (EC 1.1.1.100), encoded by A1WY_RS21030 or A1WY_RS14960.
- 2-Methylprop-2-enoyl-CoA + Water => (S)-3-Hydroxyisobutyryl-CoA in the cytosol. 3-hydroxyacyl-CoA dehydratase (3-hydroxyisobutyryl-CoA) (EC 4.2.1.17), encoded by A1WY_RS08855 or A1WY_RS01430.
- (R)-3-hydroxybutanoyl-CoA(4-) <=> crotonoyl-CoA(4-) + Water in the cytosol. 3-hydroxyacyl-CoA ((R)-3-hydroxybutanoyl-CoA) (EC 4.2.1.55), encoded by A1WY_RS21040.
- (S)-3-hydroxybutanoyl-CoA(4-) <=> crotonoyl-CoA(4-) + Water in the cytosol. 3-hydroxyacyl-CoA dehydratase (3-hydroxybutanoyl-CoA) (EC 4.2.1.17), encoded by A1WY_RS08855 or A1WY_RS01430.
- 2-methylcrotonoyl-CoA(4-) + Water <=> (2S,3S)-3-hydroxy-2-methylbutanoyl-CoA(4-) in the cytosol. 2-Methylprop-2-enoyl-CoA (2-Methylbut-2-enoyl-CoA) (EC 4.2.1.17), encoded by A1WY_RS01430 or A1WY_RS08855.
- (2S,3S)-3-hydroxy-2-methylbutanoyl-CoA(4-) + Nicotinamide adenine dinucleotide <=> 2-methylacetoacetyl-CoA(4-) + proton + Nicotinamide adenine dinucleotide - reduced in the cytosol. 3-hydroxyacyl-CoA dehydrogenase (2-Methylacetoacetyl-CoA) (EC 1.1.1.35), encoded by ((A1WY_RS01430 or A1WY_RS08855) and unknown gene) or (A1WY_RS08855 or A1WY_RS01430).
- ATP + Coenzyme A + tetradecanoate (n-C14:0) => AMP + Diphosphate + Tetradecanoyl-CoA (n-C14:0CoA) in the cytosol. Fatty-Acid- Coenzyme A Ligase (Tetradecanoate) (EC 6.2.1.3), encoded by A1WY_RS11465 or WP_001295492.1.
- ATP + Coenzyme A + Hexadecanoate (n-C16:0) => AMP + Palmitoyl-CoA (n-C16:0CoA) + Diphosphate in the cytosol. C160 Fatty Acid Activation (EC 6.2.1.3), encoded by A1WY_RS11465 or WP_001295492.1.
- ATP + Coenzyme A + Hexadecenoate (n-C16:1) <=> AMP + Hexadecenoyl-CoA (n-C16:1CoA) + Diphosphate in the cytosol. Fatty-Acid- Coenzyme A Ligase (Hexadecenoate), encoded by A1WY_RS11465 or WP_001295492.1.
- ATP + Coenzyme A + octadecanoate (n-C18:0) => AMP + Diphosphate + Stearoyl-CoA (n-C18:0CoA) in the cytosol. C180 Fatty Acid Activation (EC 6.2.1.3), encoded by A1WY_RS11465 or WP_001295492.1.
- ATP + Coenzyme A + octadecenoate (n-C18:1) => AMP + Octadecenoyl-CoA (n-C18:1CoA) + Diphosphate in the cytosol. C181 Fatty Acid Activation (EC 6.2.1.3), encoded by WP_001295492.1 or A1WY_RS11465.
- ATP + Coenzyme A + Fatty acid (Anteiso-C15:0) <=> fa4coa,Anteiso-C15:0 CoA Anteisopentadecanoyl-CoA + AMP + Diphosphate in the cytosol. fatty-acid--CoA ligase (ANTEISO15) (EC 6.2.1.3), encoded by WP_001295492.1 or A1WY_RS11465.
- ATP + Coenzyme A + Fatty acid (Anteiso-C17:0) <=> fa12coa,Anteiso-C17:0 CoA Anteisoheptadecanoyl-CoA + AMP + Diphosphate in the cytosol. fatty-acid--CoA ligase (ANTEISO17) (EC 6.2.1.3), encoded by A1WY_RS11465 or WP_001295492.1.
- ATP + Coenzyme A + Fatty acid (Iso-C14:0) <=> AMP + fa1coa,Iso-C14:0 CoA Isotetradecanoyl-CoA + Diphosphate in the cytosol. fatty-acid--CoA ligase (ISO14) (EC 6.2.1.3), encoded by A1WY_RS11465 or WP_001295492.1.
- ATP + Coenzyme A + Fatty acid (Iso-C15:0) <=> AMP + fa3coa,Iso-C15:0 CoA Isopentadecanoyl-CoA + Diphosphate in the cytosol. fatty-acid--CoA ligase (ISO15) (EC 6.2.1.3), encoded by WP_001295492.1 or A1WY_RS11465.
- ATP + Coenzyme A + Fatty acid (iso-C16:0) <=> AMP + fa6coa,Iso-C16:0 CoA Isohexadecanoyl-CoA + Diphosphate in the cytosol. fatty-acid--CoA ligase (ISO16) (EC 6.2.1.3), encoded by WP_001295492.1 or A1WY_RS11465.
- ATP + Coenzyme A + Fatty acid (Iso-C17:0) <=> AMP + fa11coa, Iso-C17:0 CoA Isoheptadecanoyl-CoA + Diphosphate in the cytosol. fatty-acid--CoA ligase (ISO17) (EC 6.2.1.3), encoded by WP_001295492.1 or A1WY_RS11465.
- Acetoacetyl-CoA + proton + Nicotinamide adenine dinucleotide - reduced <=> (S)-3-hydroxybutanoyl-CoA(4-) + Nicotinamide adenine dinucleotide in the cytosol. 3-hydroxyacyl-CoA dehydrogenase (acetoacetyl-CoA) (EC 1.1.1.35), encoded by (unknown gene and (A1WY_RS01430 or A1WY_RS08855)) or (A1WY_RS08855 or A1WY_RS01430).
- 3-Oxohexanoyl-CoA + proton + Nicotinamide adenine dinucleotide - reduced <=> (S)-3-Hydroxyhexanoyl-CoA + Nicotinamide adenine dinucleotide in the cytosol. 3-hydroxyacyl-CoA dehydrogenase (3-oxohexanoyl-CoA) (EC 1.1.1.35), encoded by ((A1WY_RS01430 or A1WY_RS08855) and unknown gene) or (A1WY_RS08855 or A1WY_RS01430).
- 3-Oxooctanoyl-CoA + proton + Nicotinamide adenine dinucleotide - reduced <=> (S)-3-Hydroxyoctanoyl-CoA + Nicotinamide adenine dinucleotide in the cytosol. 3-hydroxyacyl-CoA dehydrogenase (3-oxooctanoyl-CoA) (EC 1.1.1.35), encoded by ((A1WY_RS08855 or A1WY_RS01430) and unknown gene) or (A1WY_RS01430 or A1WY_RS08855).
- (S)-3-Hydroxyoctanoyl-CoA <=> Water + trans-Oct-2-enoyl-CoA in the cytosol. 3-hydroxyacyl-CoA dehydratase (3-hydroxyoctanoyl-CoA) (EC 4.2.1.17), encoded by A1WY_RS08855 or A1WY_RS01430.
- 3-Oxodecanoyl-CoA + proton + Nicotinamide adenine dinucleotide - reduced <=> (S)-3-Hydroxydecanoyl-CoA + Nicotinamide adenine dinucleotide in the cytosol. 3-hydroxyacyl-CoA dehydrogenase (3-oxodecanoyl-CoA) (EC 1.1.1.35), encoded by (unknown gene and (A1WY_RS08855 or A1WY_RS01430)) or (A1WY_RS01430 or A1WY_RS08855).
- (S)-3-Hydroxydecanoyl-CoA <=> trans-Dec-2-enoyl-CoA + Water in the cytosol. 3-hydroxyacyl-CoA dehydratase (3-hydroxydecanoyl-CoA) (EC 4.2.1.17), encoded by A1WY_RS01430 or A1WY_RS08855.
- 3-Oxododecanoyl-CoA + proton + Nicotinamide adenine dinucleotide - reduced <=> (S)-3-Hydroxydodecanoyl-CoA + Nicotinamide adenine dinucleotide in the cytosol. 3-hydroxyacyl-CoA dehydrogenase (3-oxododecanoyl-CoA) (EC 1.1.1.35), encoded by (unknown gene and (A1WY_RS08855 or A1WY_RS01430)) or (A1WY_RS01430 or A1WY_RS08855).
- (S)-3-Hydroxydodecanoyl-CoA <=> trans-Dodec-2-enoyl-CoA + Water in the cytosol. 3-hydroxyacyl-CoA dehydratase (3-hydroxydodecanoyl-CoA) (EC 4.2.1.17), encoded by A1WY_RS08855 or A1WY_RS01430.
- 3-Oxotetradecanoyl-CoA + proton + Nicotinamide adenine dinucleotide - reduced <=> (S)-3-Hydroxytetradecanoyl-CoA + Nicotinamide adenine dinucleotide in the cytosol. 3-hydroxyacyl-CoA dehydrogenase (3-oxotetradecanoyl-CoA) (EC 1.1.1.35), encoded by (unknown gene and (A1WY_RS01430 or A1WY_RS08855)) or (A1WY_RS01430 or A1WY_RS08855).
- (S)-3-Hydroxytetradecanoyl-CoA <=> Water + trans-Tetradec-2-enoyl-CoA in the cytosol. 3-hydroxyacyl-CoA dehydratase (3-hydroxytetradecanoyl-CoA) (EC 4.2.1.17), encoded by A1WY_RS01430 or A1WY_RS08855.
- 3-oxopalmitoyl-CoA(4-) + proton + Nicotinamide adenine dinucleotide - reduced <=> (S)-3-Hydroxyhexadecanoyl-CoA + Nicotinamide adenine dinucleotide in the cytosol. 3-hydroxyacyl-CoA dehydrogenase (3-oxohexadecanoyl-CoA) (EC 1.1.1.35), encoded by (unknown gene and (A1WY_RS01430 or A1WY_RS08855)) or (A1WY_RS01430 or A1WY_RS08855).
- (S)-3-Hydroxyhexadecanoyl-CoA <=> Water + trans-Hexadec-2-enoyl-CoA in the cytosol. 3-hydroxyacyl-CoA dehydratase (3-hydroxyhexadecanoyl-CoA) (EC 4.2.1.17), encoded by A1WY_RS01430 or A1WY_RS08855.
- (3S)-3-Hydroxyadipyl-CoA + Nicotinamide adenine dinucleotide => proton + Nicotinamide adenine dinucleotide - reduced + 3-Oxoadipyl-CoA in the cytosol. 3-hydroxyadipyl-CoA dehydrogenase (NADH) (EC 1.1.1.35), encoded by ((A1WY_RS08855 or A1WY_RS01430) and unknown gene) or (A1WY_RS08855 or A1WY_RS01430).
- Acetyl-ACP + proton + Malonyl-[acyl-carrier protein] => acyl carrier protein + Acetoacetyl-ACP + Carbon dioxide in the cytosol. beta-ketoacyl-ACP synthase (EC 2.3.1.41), encoded by (A1WY_RS14950 and A1WY_RS14970) or A1WY_RS08940.
- Acetoacetyl-ACP + proton + Nicotinamide adenine dinucleotide phosphate - reduced <=> (3R)-3-Hydroxyacyl-[acyl-carrier protein] + Nicotinamide adenine dinucleotide phosphate in the cytosol. 3-oxoacyl-[acyl-carrier-protein] reductase (n-C4:0) (EC 1.1.1.100), encoded by A1WY_RS21030 or A1WY_RS14960.
- (3R)-3-Hydroxyacyl-[acyl-carrier protein] => But-2-enoyl-[acyl-carrier protein] + Water in the cytosol. 3-hydroxyacyl-[acyl-carrier-protein] dehydratase (n-C4:0) (EC 4.2.1.59), no gene assigned.
- But-2-enoyl-[acyl-carrier protein] + proton + Nicotinamide adenine dinucleotide - reduced => Butyryl-ACP (n-C4:0ACP) + Nicotinamide adenine dinucleotide in the cytosol. enoyl-[acyl-carrier-protein] reductase (NADH) (n-C4:0) (EC 1.3.1.9), encoded by A1WY_RS13825.
- Butyryl-ACP (n-C4:0ACP) + proton + Malonyl-[acyl-carrier protein] => 3-Oxohexanoyl-[acyl-carrier protein] + acyl carrier protein + Carbon dioxide in the cytosol. 3-oxoacyl-[acyl-carrier-protein] synthase (n-C6:0) (EC 2.3.1.41), encoded by (A1WY_RS14970 and A1WY_RS14950) or A1WY_RS08940.
- 3-Oxohexanoyl-[acyl-carrier protein] + proton + Nicotinamide adenine dinucleotide phosphate - reduced <=> (R)-3-Hydroxyhexanoyl-[acyl-carrier protein] + Nicotinamide adenine dinucleotide phosphate in the cytosol. 3-oxoacyl-[acyl-carrier-protein] reductase (n-C6:0) (EC 1.1.1.100), encoded by A1WY_RS21030 or A1WY_RS14960.
- (R)-3-Hydroxyhexanoyl-[acyl-carrier protein] => Water + trans-Hex-2-enoyl-[acyl-carrier protein] in the cytosol. 3-hydroxyacyl-[acyl-carrier-protein] dehydratase (n-C6:0) (EC 4.2.1.59), no gene assigned.
- proton + Nicotinamide adenine dinucleotide - reduced + trans-Hex-2-enoyl-[acyl-carrier protein] => Hexanoyl-ACP (n-C6:0ACP) + Nicotinamide adenine dinucleotide in the cytosol. enoyl-[acyl-carrier-protein] reductase (NADH) (n-C6:0) (EC 1.3.1.9), encoded by A1WY_RS13825.
- proton + Hexanoyl-ACP (n-C6:0ACP) + Malonyl-[acyl-carrier protein] => 3-Oxooctanoyl-[acyl-carrier protein] + acyl carrier protein + Carbon dioxide in the cytosol. 3-oxoacyl-[acyl-carrier-protein] synthase (n-C8:0) (EC 2.3.1.41), encoded by (A1WY_RS14970 and A1WY_RS14950) or A1WY_RS08940.
- 3-Oxooctanoyl-[acyl-carrier protein] + proton + Nicotinamide adenine dinucleotide phosphate - reduced <=> (R)-3-Hydroxyoctanoyl-[acyl-carrier protein] + Nicotinamide adenine dinucleotide phosphate in the cytosol. 3-oxoacyl-[acyl-carrier-protein] reductase (n-C8:0) (EC 1.1.1.100), encoded by A1WY_RS21030 or A1WY_RS14960.
- (R)-3-Hydroxyoctanoyl-[acyl-carrier protein] => Water + trans-Oct-2-enoyl-[acyl-carrier protein] in the cytosol. 3-hydroxyacyl-[acyl-carrier-protein] dehydratase (n-C8:0) (EC 4.2.1.59), no gene assigned.
- proton + Nicotinamide adenine dinucleotide - reduced + trans-Oct-2-enoyl-[acyl-carrier protein] => Nicotinamide adenine dinucleotide + Octanoyl-ACP (n-C8:0ACP) in the cytosol. enoyl-[acyl-carrier-protein] reductase (NADH) (n-C8:0) (EC 1.3.1.9), encoded by A1WY_RS13825.
- proton + Malonyl-[acyl-carrier protein] + Octanoyl-ACP (n-C8:0ACP) => 3-Oxodecanoyl-[acyl-carrier protein] + acyl carrier protein + Carbon dioxide in the cytosol. 3-oxoacyl-[acyl-carrier-protein] synthase (n-C10:0) (EC 2.3.1.41), encoded by (A1WY_RS14970 and A1WY_RS14950) or A1WY_RS08940.
- 3-Oxodecanoyl-[acyl-carrier protein] + proton + Nicotinamide adenine dinucleotide phosphate - reduced <=> (R)-3-Hydroxydecanoyl-[acyl-carrier protein] + Nicotinamide adenine dinucleotide phosphate in the cytosol. 3-oxoacyl-[acyl-carrier-protein] reductase (n-C10:0) (EC 1.1.1.100), encoded by A1WY_RS21030 or A1WY_RS14960.
- (R)-3-Hydroxydecanoyl-[acyl-carrier protein] => Water + trans-Dec-2-enoyl-[acyl-carrier protein] in the cytosol. 3-hydroxyacyl-[acyl-carrier-protein] dehydratase (n-C10:0) (EC 4.2.1.59), no gene assigned.
- proton + Nicotinamide adenine dinucleotide - reduced + trans-Dec-2-enoyl-[acyl-carrier protein] => Decanoyl-ACP (n-C10:0ACP) + Nicotinamide adenine dinucleotide in the cytosol. enoyl-[acyl-carrier-protein] reductase (NADH) (n-C10:0) (EC 1.3.1.9), encoded by A1WY_RS13825.
- Decanoyl-ACP (n-C10:0ACP) + proton + Malonyl-[acyl-carrier protein] => 3-Oxododecanoyl-[acyl-carrier protein] + acyl carrier protein + Carbon dioxide in the cytosol. 3-oxoacyl-[acyl-carrier-protein] synthase (n-C12:0) (EC 2.3.1.41), encoded by (A1WY_RS14970 and A1WY_RS14950) or A1WY_RS08940.
- 3-Oxododecanoyl-[acyl-carrier protein] + proton + Nicotinamide adenine dinucleotide phosphate - reduced <=> (R)-3-Hydroxydodecanoyl-[acyl-carrier protein] + Nicotinamide adenine dinucleotide phosphate in the cytosol. 3-oxoacyl-[acyl-carrier-protein] reductase (n-C12:0) (EC 1.1.1.100), encoded by A1WY_RS14960 or A1WY_RS21030.
- (R)-3-Hydroxydodecanoyl-[acyl-carrier protein] => Water + trans-Dodec-2-enoyl-[acyl-carrier protein] in the cytosol. 3-hydroxyacyl-[acyl-carrier-protein] dehydratase (n-C12:0) (EC 4.2.1.59), no gene assigned.
- proton + Nicotinamide adenine dinucleotide - reduced + trans-Dodec-2-enoyl-[acyl-carrier protein] => Dodecanoyl-ACP (n-C12:0ACP) + Nicotinamide adenine dinucleotide in the cytosol. enoyl-[acyl-carrier-protein] reductase (NADH) (n-C12:0) (EC 1.3.1.9), encoded by A1WY_RS13825.
- Dodecanoyl-ACP (n-C12:0ACP) + proton + Malonyl-[acyl-carrier protein] => 3-Oxotetradecanoyl-[acyl-carrier protein] + acyl carrier protein + Carbon dioxide in the cytosol. 3-oxoacyl-[acyl-carrier-protein] synthase (n-C14:0) (EC 2.3.1.41), encoded by (A1WY_RS14950 and A1WY_RS14970) or A1WY_RS08940.
- 3-Oxotetradecanoyl-[acyl-carrier protein] + proton + Nicotinamide adenine dinucleotide phosphate - reduced <=> (R)-3-Hydroxytetradecanoyl-[acyl-carrier protein] + Nicotinamide adenine dinucleotide phosphate in the cytosol. 3-oxoacyl-[acyl-carrier-protein] reductase (n-C14:0) (EC 1.1.1.100), encoded by A1WY_RS21030 or A1WY_RS14960.
- (R)-3-Hydroxytetradecanoyl-[acyl-carrier protein] => Water + trans-Tetradec-2-enoyl-[acyl-carrier protein] in the cytosol. 3-hydroxyacyl-[acyl-carrier-protein] dehydratase (n-C14:0) (EC 4.2.1.59), no gene assigned.
- proton + Nicotinamide adenine dinucleotide - reduced + trans-Tetradec-2-enoyl-[acyl-carrier protein] => Myristoyl-ACP (n-C14:0ACP) + Nicotinamide adenine dinucleotide in the cytosol. enoyl-[acyl-carrier-protein] reductase (NADH) (n-C14:0) (EC 1.3.1.9), encoded by A1WY_RS13825.
- proton + Malonyl-[acyl-carrier protein] + Myristoyl-ACP (n-C14:0ACP) => 3-Oxohexadecanoyl-[acyl-carrier protein] + acyl carrier protein + Carbon dioxide in the cytosol. 3-oxoacyl-[acyl-carrier-protein] synthase (n-C16:0) (EC 2.3.1.41), encoded by (A1WY_RS14950 and A1WY_RS14970) or A1WY_RS08940.
- 3-Oxohexadecanoyl-[acyl-carrier protein] + proton + Nicotinamide adenine dinucleotide phosphate - reduced <=> R-3-hydroxypalmitoyl-[acyl-carrier protein] + Nicotinamide adenine dinucleotide phosphate in the cytosol. 3-oxoacyl-[acyl-carrier-protein] reductase (n-C16:0) (EC 1.1.1.100), encoded by A1WY_RS21030 or A1WY_RS14960.
- R-3-hydroxypalmitoyl-[acyl-carrier protein] => Water + trans-Hexadec-2-enoyl-[acyl-carrier protein] in the cytosol. 3-hydroxyacyl-[acyl-carrier-protein] dehydratase (n-C16:0) (EC 4.2.1.59), no gene assigned.
- proton + Nicotinamide adenine dinucleotide - reduced + trans-Hexadec-2-enoyl-[acyl-carrier protein] => Nicotinamide adenine dinucleotide + Palmitoyl-ACP (n-C16:0ACP) in the cytosol. enoyl-[acyl-carrier-protein] reductase (NADH) (n-C16:0) (EC 1.3.1.9), encoded by A1WY_RS13825.
- proton + Malonyl-[acyl-carrier protein] + Palmitoyl-ACP (n-C16:0ACP) => 3-Oxooctadecanoyl-[acyl-carrier protein] + acyl carrier protein + Carbon dioxide in the cytosol. 3-oxoacyl-[acyl-carrier-protein] synthase (n-C18:0) (EC 2.3.1.41), encoded by A1WY_RS14950 and A1WY_RS14970.
- 3-Oxooctadecanoyl-[acyl-carrier protein] + proton + Nicotinamide adenine dinucleotide phosphate - reduced <=> (R)-3-Hydroxyoctadecanoyl-[acyl-carrier protein] + Nicotinamide adenine dinucleotide phosphate in the cytosol. 3-oxoacyl-[acyl-carrier-protein] reductase (n-C18:0) (EC 1.1.1.100), encoded by A1WY_RS14960 or A1WY_RS21030.
- (R)-3-Hydroxyoctadecanoyl-[acyl-carrier protein] => Water + trans-octadec-2-enoyl-[acyl-carrier protein] in the cytosol. 3-hydroxyacyl-[acyl-carrier-protein] dehydratase (n-C18:0) (EC 4.2.1.59), no gene assigned.
- proton + Nicotinamide adenine dinucleotide - reduced + trans-octadec-2-enoyl-[acyl-carrier protein] => Nicotinamide adenine dinucleotide + Octadecanoyl-ACP (n-C18:0ACP) in the cytosol. enoyl-[acyl-carrier-protein] reductase (NADH) (n-C18:0) (EC 1.3.1.9), encoded by A1WY_RS13825.
- docosanoylcoa + Water <=> Coenzyme A + Behenic acid + proton in the cytosol. Palmitoyl Coenzyme A Hydrolase, encoded by A1WY_RS09750 or A1WY_RS18420.
- Water + tetracosanoyl-CoA (n-C24:0CoA) <=> Coenzyme A + proton + lignocerate in the cytosol. Palmitoyl Coenzyme A Hydrolase (EC 3.1.2.2), encoded by A1WY_RS18420 or A1WY_RS09750.
- Water + nervonyl coenzyme A <=> Coenzyme A + proton + nervonate in the cytosol. RE3237, encoded by A1WY_RS09750 or A1WY_RS18420.
- 11-cis-eicosenoyl-CoA + Water <=> Eicosenoic acid + Coenzyme A + proton in the cytosol. RE3238, encoded by A1WY_RS18420 or A1WY_RS09750.
- cis-13-docosenoyl-CoA + Water <=> Coenzyme A + docosenoic acid (C22:1) + proton in the cytosol. RE3239, encoded by A1WY_RS18420 or A1WY_RS09750.